SRR9220259.asm1 (Gibbons-Lab/2021_microbiome_course_data): Fatty acid activation
Organism: an organism or community that the file does not name
7 reactions and 6 genes.
The model file names no subsystems; reactions are grouped by the subsystem or pathway that their identifiers have in BiGG, VMH, KEGG or MetaCyc, so a group may be only a fragment of its pathway.

reaction | equation | compartment | EC | gene rule | PMID
FACOAL160: Fatty acid  CoA ligase  hexadecanoate | ATP + CoA + Hexadecanoate (n-C16:0) → AMP + Palmitoyl-CoA (n-C16:0CoA) + Diphosphate | cytosol | 6.2.1.3 | k141_114_3 or k141_13_18 or k141_174_22 or k141_41_112 or k141_41_6 | -
FACOAL161: Fatty acid  CoA ligase  hexadecenoate | ATP + CoA + Hexadecenoate (n-C16:1) → AMP + Hexadecenoyl-CoA (n-C16:1CoA) + Diphosphate | cytosol | - | k141_114_3 or k141_13_18 or k141_174_22 or k141_41_112 or k141_41_6 | -
FACOAL180: Fatty acid  CoA ligase  octadecanoate | ATP + CoA + Octadecanoate (n-C18:0) → AMP + Diphosphate + Stearoyl-CoA (n-C18:0CoA) | cytosol | 6.2.1.3 | k141_114_3 or k141_13_18 or k141_174_22 or k141_41_112 | -
FACOAL181: Fatty acid  CoA ligase  octadecenoate | ATP + CoA + Octadecenoate (n-C18:1) → AMP + Octadecenoyl-CoA (n-C18:1CoA) + Diphosphate | cytosol | - | k141_114_3 or k141_13_18 or k141_174_22 or k141_210_9 or k141_41_112 or k141_41_6 | -
FACOAL1812: Fatty-acid--CoA ligase | ATP + CoA + Vaccenic acid → AMP + Diphosphate + Vaccenyl coenzyme A | cytosol | - | k141_41_112 | -
FACOAL1821: Linoleic acid:CoA ligase (AMP-forming) | ATP + CoA + Linoleic acid (all cis C18:2) n-6 → AMP + Linoleic coenzyme A + Diphosphate | cytosol | 6.2.1.3 | k141_114_3 or k141_13_18 or k141_174_22 or k141_41_112 | -
FACOAL80: Fatty-acid--CoA ligase (octanoate) | ATP + CoA + Octanoate (n-C8:0) → AMP + Octanoyl-CoA (n-C8:0CoA) + Diphosphate | cytosol | 6.2.1.3 | k141_114_3 or k141_13_18 or k141_174_22 or k141_41_112 | -